De Novo Triacylglycerol Biosynthesis TG(a-25:0/12:0/i-19:0) (SMP0038788, PW039692)

Organism: Homo sapiens
Category: Metabolic

Summary:
A triglyceride (TG, triacylglycerol, TAG, or triacylglyceride) is an ester derived from glycerol and three fatty acids. Triglycerides are the main constituents of body fat in humans and other animals, as well as vegetable fat. They are also present in the blood to enable the bidirectional transference of adipose fat and blood glucose from the liver, and are a major component of human skin oils. (Wikipedia) De novo biosynthesis of triglycerides is also known as the phosphatidic acid pathway, and it is mainly associated with the liver and adipose tissue. All membrane-localized enzymes are coloured dark green in the image. First, dihydroxyacetone phosphate (or glycerone phosphate) from glycolysis is used by the cytosolic enzyme glycerol-3-phosphate dehydrogenase [NAD(+)] to synthesize sn-glycerol 3-phosphate. Second, the mitochondrial outer membrane enzyme glycerol-3-phosphate acyltransferase esterifies an acyl-group to the sn-1 position of sn-glycerol 3-phosphate to form 1-acyl-sn-glycerol 3-phosphate (lysophosphatidic acid or LPA). The next three steps are localized to the endoplasmic reticulum membrane. The enzyme 1-acyl-sn-glycerol-3-phosphate acyltransferase converts LPA into phosphatidic acid (1,2-diacyl-sn-glycerol 3-phosphate) by esterifying an acyl-group to the sn-2 position of the glycerol backbone. Next, magnesium-dependent phosphatidate phosphatase catalyzes the conversion of phosphatidic acid into diacylglycerol. Last, the enzyme diacylglycerol O-acyltransferase synthesizes triacylglycerol from diacylglycerol and a fatty acyl-CoA.

Reactions:
1. NADH + Dihydroxyacetone phosphate + Hydrogen Ion => NAD + Glycerol 3-phosphate; catalyst: Glycerol-3-phosphate dehydrogenase [NAD(+)], cytoplasmic (GPD1)
2. Anteisopentacosanoyl-CoA + Glycerol 3-phosphate => Coenzyme A + LPA(a-25:0/0:0); catalyst: Glycerol-3-phosphate acyltransferase 1, mitochondrial (GPAM)
3. LPA(a-25:0/0:0) + Lauroyl-CoA => Coenzyme A + PA(a-25:0/12:0); catalyst: 1-acyl-sn-glycerol-3-phosphate acyltransferase alpha (AGPAT1)
4. Water + PA(a-25:0/12:0) => Phosphate + DG(a-25:0/12:0/0:0); catalyst: Phosphatidate phosphatase LPIN1 (LPIN1)
5. Isononadecanoyl-CoA + DG(a-25:0/12:0/0:0) => TG(a-25:0/12:0/i-19:0) + Coenzyme A; catalyst: Diacylglycerol O-acyltransferase 1 (DGAT1)

Linked pathways:
Glycolysis via Dihydroxyacetone phosphate

Proteins:
Glycerol-3-phosphate acyltransferase 1, mitochondrial (GPAM, Q9HCL2); Glycerol-3-phosphate dehydrogenase [NAD(+)], cytoplasmic (GPD1, P21695); 1-acyl-sn-glycerol-3-phosphate acyltransferase alpha (AGPAT1, Q99943); Diacylglycerol O-acyltransferase 1 (DGAT1, O75907); Phosphatidate phosphatase LPIN1 (LPIN1, Q14693)

Metabolites:
Anteisopentacosanoyl-CoA; Coenzyme A; DG(a-25:0/12:0/0:0); Dihydroxyacetone phosphate; Glycerol 3-phosphate; Hydrogen Ion; Isononadecanoyl-CoA; LPA(a-25:0/0:0); Lauroyl-CoA; NAD; NADH; PA(a-25:0/12:0); Phosphate; TG(a-25:0/12:0/i-19:0); Water

References:
PMID 18238778, PMID 21873652, PMID 16214399, PMID 8944226, PMID 24549054, PMID 7772607, PMID 14702039, PMID 17974005